Ascorbate and aldarate metabolism in Lampropedia cohaerens
Subsystem of 1610491.6 (emmamglass/ProbioticsAndWomensHealth), a genome-scale metabolic model of Lampropedia cohaerens. It holds 4 reactions and 5 genes.
The model file names no subsystems; reactions are grouped by the subsystem or pathway that their identifiers have in BiGG, VMH, KEGG or MetaCyc, so a group may be only a fragment of its pathway.
Gene identifiers with a prefix, such as ppb:PPUBIRD1_1844, appear to be sequence matches in KEGG and can belong to other species.

1. L-Arabinono-1,4-lactone lactonohydrolase, EC 3.1.1.15
   L-Arabinono-1,4-lactone + H2O <=> L-Arabinonate + H+  (cytosol)
   Genes: ppb:PPUBIRD1_1844

2. D-Glucuronolactone:NAD+ oxidoreductase, EC 1.2.1.3
   Glucurone + 2 H2O + NAD <=> D-Glucarate + NADH + 3 H+  (cytosol)
   Genes: cnc:CNE_BB1p05400

3. D-galactarate hydro-lyase, EC 4.2.1.42
   D-Mucic acid => 5-Dehydro-4-deoxy-D-glucarate + H2O  (cytosol)
   Genes: psed:DM292_21105 or pacr:FXN63_06065

4. 5-Dehydro-4-deoxy-D-glucarate hydro-lyase (decarboxylating), EC 4.2.1.41
   5-Dehydro-4-deoxy-D-glucarate + H+ => H2O + CO2 + 2,5-Dioxopentanoate  (cytosol)
   Genes: boj:CBF45_02820